One subsystem of 1655593.0 (lanl/friendlyNets), a genome-scale metabolic model of OM182 bacterium BACL3 MAG-120619-bin3: 17 reactions and 21 genes.
The model file names no subsystems; reactions are grouped by the subsystem or pathway that their identifiers have in BiGG, VMH, KEGG or MetaCyc, so a group may be only a fragment of its pathway.

- Glyoxalate + L-Alanine <-> Pyruvate + Glycine in the cytosol. L-Alanine:glyoxylate aminotransferase (EC 2.6.1.44), encoded by KRO84033.1.
- 2-Oxoglutarate + L-Alanine <-> Pyruvate + L-Glutamate in the cytosol. L-Alanine:2-oxoglutarate aminotransferase (EC 2.6.1.2), encoded by KRO84492.1.
- H2O + NAD + L-Alanine <-> NADH + NH3 + Pyruvate + H+ in the cytosol. L-Alanine:NAD+ oxidoreductase (deaminating) (EC 1.4.1.1), encoded by KRO82915.1.
- L-Glutamine + D-fructose-6-phosphate <-> D-Glucosamine phosphate + L-Glutamate in the cytosol. L-glutamine:D-fructose-6-phosphate isomerase (deaminating) (EC 2.6.1.16), encoded by KRO82739.1.
- H2O + NAD + L-Glutamate <-> NADH + NH3 + 2-Oxoglutarate + H+ in the cytosol. L-Glutamate:NAD+ oxidoreductase (deaminating) (EC 1.4.1.2, 1.4.1.3, 1.4.1.4), encoded by KRO82123.1.
- H2O + NADP + L-Glutamate <-> NADPH + NH3 + 2-Oxoglutarate + H+ in the cytosol. L-Glutamate:NADP+ oxidoreductase (deaminating) (EC 1.4.1.3, 1.4.1.4), encoded by KRO79321.1 or KRO81769.1 or KRO80672.1.
- 2-Oxoglutarate + L-Aspartate <-> L-Glutamate + Oxaloacetate in the cytosol. L-Aspartate:2-oxoglutarate aminotransferase (EC 2.6.1.1), encoded by KRO77668.1.
- ATP + NH3 + L-Glutamate -> ADP + Phosphate + L-Glutamine + H+ in the cytosol. L-Glutamate:ammonia ligase (ADP-forming) (EC 6.3.1.2), encoded by KRO84317.1.
- H2O + L-Glutamine -> NH3 + L-Glutamate in the cytosol. L-Glutamine amidohydrolase (EC 3.5.1.2, 3.5.1.38, 6.3.5.4), encoded by KRO84392.1 or KRO83228.1 or KRO83227.1.
- NADP + 2 L-Glutamate <-> NADPH + 2-Oxoglutarate + L-Glutamine + H+ in the cytosol. L-Glutamate:NADP+ oxidoreductase (transaminating) (EC 1.4.1.13), encoded by KRO79321.1 and (KRO81769.1 or KRO80672.1).
- H2O + 2 ATP + CO2 + NH3 -> Carbamoylphosphate + 2 ADP + Phosphate + 3 H+ in the cytosol. Carbon-dioxide:ammonia ligase (ADP-forming,carbamate-phosphorylating) (EC 6.3.4.16, 6.3.4.16-), encoded by KRO79771.1.
- L-Asparagine + H2O -> NH3 + L-Aspartate in the cytosol. L-Asparagine amidohydrolase (EC 3.5.1.1, 3.5.1.38), encoded by KRO84462.1.
- O2 + H2O + L-Aspartate -> NH3 + H2O2 + Oxaloacetate in the cytosol. L-Aspartic acid:oxygen oxidoreductase (deaminating) (EC 1.4.3.16, 1.4.3.2), encoded by KRO80841.1.
- L-Aspartate <-> D-Aspartate in the cytosol. aspartate racemase (EC 5.1.1.13), encoded by KRO77769.1 or KRO78850.1 or KRO78857.1.
- Citrulline + ATP + L-Aspartate -> PPi + AMP + 2 H+ + L-Argininosuccinate in the cytosol. L-Citrulline:L-aspartate ligase (AMP-forming) (EC 6.3.4.5), encoded by KRO82258.1.
- L-Argininosuccinate <-> L-Arginine + Fumarate in the cytosol. 2-(Nomega-L-arginino)succinate arginine-lyase (fumarate-forming) (EC 4.3.2.1), encoded by KRO77836.1.
- NH3 + Fumarate -> L-Aspartate in the cytosol. L-Aspartate ammonia-lyase (EC 3.5.1.38, 4.3.1.1), no gene assigned.

Genes: KRO80841.1, KRO84492.1, KRO77836.1, KRO84033.1, KRO82739.1, KRO82123.1, KRO77769.1, KRO78850.1, KRO78857.1, KRO84317.1, KRO79771.1, KRO84392.1, KRO83228.1, KRO83227.1, KRO79321.1, KRO81769.1, KRO80672.1, KRO82915.1, KRO77668.1, KRO82258.1, KRO84462.1

Subsystem: Alanine, aspartate and glutamate metabolism